Path2Models BMID000000140859: Thiamine metabolism
Organism: Tannerella forsythia (strain ATCC 43037 / JCM 10827 / FDC 338)
12 reactions and 8 genes.
The model assigns no subsystems; reactions are grouped by the KEGG pathway of their KEGG reaction, so a group may be only a fragment of its pathway. Arrows are two-way because the pipeline did not curate directions.

1. ATP:thiamine-diphosphate phosphotransferase, EC 2.7.4.15, 2.7.6.2
   Thiamin triphosphate + ADP <=> ATP + Thiamine diphosphate  (intracellular)
   Genes: BFO_RS07130 [BFO_1632]

2. ATP:thiamin-phosphate phosphotransferase, EC 2.7.4.16
   ATP + thiamine(1+) monophosphate(2-) <=> ADP + Thiamine diphosphate  (intracellular)
   Genes: thiL [BFO_2842] or MetaCyc_GHRQ_2692_MONOMER

3. ATP:thiamine diphosphotransferase, EC 2.7.6.2
   H(+) + AMP + Thiamine diphosphate <=> ATP + Thiamine  (intracellular)
   Genes: BFO_RS07130 [BFO_1632]

4. Thiamin diphosphate phosphohydrolase, EC 3.6.1.15
   H2O + Thiamine diphosphate <=> H(+) + thiamine(1+) monophosphate(2-) + phosphate  (intracellular)
   Genes: thiL [BFO_2842]

5. 2-methyl-4-amino-5-hydroxymethylpyrimidine-diphosphate:4-methyl-5-(2-phosphoethyl)-thiazole 2-methyl-4-aminopyridine-5-methenyltransferase, EC 2.5.1.3
   H(+) + 2-Methyl-4-amino-5-hydroxymethylpyrimidine diphosphate + 4-methyl-5-(2-phosphonatooxyethyl)thiazole(2-) <=> diphosphate(3-) + thiamine(1+) monophosphate(2-)  (intracellular)
   Genes: MetaCyc_GHRQ_2030_MONOMER

6. Thiamin-triphosphate phosphohydrolase, EC 3.6.1.28
   Thiamin triphosphate + H2O <=> H(+) + Thiamine diphosphate + phosphate  (intracellular)
   Genes: BFO_RS07130 [BFO_1632]

7. L-cysteine:[ThiI] sulfurtransferase, EC 2.8.1.7
   L-cysteine zwitterion + [Enzyme]-cysteine <=> L-alanine zwitterion + [Enzyme]-S-sulfanylcysteine  (intracellular)
   Genes: BFO_RS07360 [BFO_1687]

8. R03472
   4-amino-5-hydroxymethyl-2-methylpyrimidine <=> 5-amino-1-(5-phosphonato-D-ribosyl)imidazol-3-ium  (intracellular)
   Genes: BFO_RS08875 [BFO_2035]

9. 1-Deoxy-D-xylulose-5-phosphate pyruvate-lyase (carboxylating), EC 2.2.1.7
   H(+) + pyruvate + D-glyceraldehyde 3-phosphate <=> CO(2) + 1-deoxy-D-xylulose 5-phosphate(2-)  (intracellular)
   Genes: dxs [BFO_0517] or MetaCyc_GHRQ_516_MONOMER

10. ATP:4-amino-2-methyl-5-phosphomethylpyrimidine phosphotransferase, EC 2.7.4.7
   2-Methyl-4-amino-5-hydroxymethylpyrimidine diphosphate + ADP <=> ATP + 4-amino-2-methyl-5-phosphonatomethylpyrimidine(2-)  (intracellular)

11. ATP:4-methyl-5-(2-hydroxyethyl)-thiazole 2-phosphotransferase, EC 2.7.1.50
   H(+) + ADP + 4-methyl-5-(2-phosphonatooxyethyl)thiazole(2-) <=> ATP + 5-(2-hydroxyethyl)-4-methylthiazole  (intracellular)

12. 2-(2-carboxy-4-methylthiazol-5-yl)ethyl phosphate isomerase, EC 5.3.99.10
   2-(2-carboxy-4-methylthiazol-5-yl)ethyl phosphate <=> (R,Z)- 2-(2-carboxy-4-methylthiazol-5(2H)-ylidene)ethyl phosphate  (intracellular)

Genes: BFO_RS07130, thiL, MetaCyc_GHRQ_2692_MONOMER, BFO_RS07360, BFO_RS08875, dxs, MetaCyc_GHRQ_516_MONOMER, MetaCyc_GHRQ_2030_MONOMER